One subsystem of glcAnaerobicNo3 (SBRG/MetPath), a genome-scale metabolic model of Escherichia coli str. K-12 substr. MG1655: 112 reactions and 82 genes.

- Silver [cytosol] + H+ [extracellular space] => H+ [cytosol] + Silver [extracellular space]. Silver transport out via proton antiport, encoded by cusC [b0572] and cusF [b0573] and cusB [b0574] and cusA [b0575].
- 2 Aerobactin + Flavin adenine dinucleotide reduced => 2 Aerobactin minus Fe3 + Flavin adenine dinucleotide oxidized + 2 Fe2+ + 2 H+ in the cytosol. Aerobactin reductase, no gene assigned.
- Aerobactin minus Fe3 [cytosol] + H+ [periplasm] => H+ [cytosol] + Aerobactin minus Fe3 [periplasm]. Aerobactin secretion (to periplasm), no gene assigned.
- Fe2+ [cytosol] + H+ [periplasm] => H+ [cytosol] + Fe2+ [periplasm]. Iron (Fe+2) transport out via proton antiport (periplasm), encoded by fieF [b3915].
- ATP [cytosol] + H2O [cytosol] + Fe2+ [periplasm] => ADP [cytosol] + Fe2+ [cytosol] + H+ [cytosol] + Phosphate [cytosol]. Iron (II) transport via ABC system (periplasm), encoded by feoB [b3409].
- Fe2+ [periplasm] + H+ [periplasm] => Fe2+ [cytosol] + H+ [cytosol]. Iron (II) transport in via proton symport (periplasm), encoded by mntH [b2392].
- Fe2+ [periplasm] => Fe2+ [cytosol]. Iron (+2) transport in via permease (no H+), encoded by zupT [b3040].
- 4 Fe2+ + 4 H+ + O2 => 4 Fe3+ + 2 H2O in the periplasm. Ferroxidase (EC 1.16.3.1), encoded by cueO [b0123].
- ATP [cytosol] + H2O [cytosol] + Fe3+ [periplasm] => ADP [cytosol] + Fe3+ [cytosol] + H+ [cytosol] + Phosphate [cytosol]. Iron (III) transport via ABC system (periplasm to cytoplasm) (EC 3.6.3.30), no gene assigned.
- 2 Aerobactin + Reduced FMN => 2 Aerobactin minus Fe3 + 2 Fe2+ + FMN + 2 H+ in the cytosol. Aerobactin reductase, no gene assigned.
- 2 Aerobactin + Reduced riboflavin => 2 Aerobactin minus Fe3 + 2 Fe2+ + 2 H+ + Riboflavin in the cytosol. Aerobactin reductase, no gene assigned.
- Aerobactin minus Fe3 + Fe3+ => Aerobactin in the extracellular space. Aerobactin Fe-loading reaction (spontaneous), spontaneous (no gene).
- Calcium [cytosol] + H+ [periplasm] => H+ [cytosol] + Calcium [periplasm]. Calcium (Ca+2) transport out via proton antiport (periplasm), encoded by chaA [b1216].
- Calcium [cytosol] + Sodium [periplasm] <=> Sodium [cytosol] + Calcium [periplasm]. Calcium / sodium antiporter (1:1), encoded by yrbG [b3196].
- H+ [cytosol] + 2 Chloride [periplasm] => 2 Chloride [cytosol] + H+ [periplasm]. Chloride transport out via proton antiport (2:1) (periplasm), encoded by clcA [b0155] or clcB [b1592].
- 2 Coprogen + Flavin adenine dinucleotide reduced => 2 Coprogen unloaded (no Fe(III)) + Flavin adenine dinucleotide oxidized + 2 Fe2+ + 2 H+ in the cytosol. Coprogen(Fe(III)) reductase, no gene assigned.
- Coprogen unloaded (no Fe(III)) [cytosol] + H+ [periplasm] => H+ [cytosol] + Coprogen unloaded (no Fe(III)) [periplasm]. Coprogen unloaded secretion, no gene assigned.
- Coprogen unloaded (no Fe(III)) [periplasm] + H+ [periplasm] => H+ [cytosol] + Coprogen unloaded (no Fe(III)) [extracellular space]. Coprogen unloaded secretion (extracellular), no gene assigned.
- Coprogen unloaded (no Fe(III)) + Fe3+ => Coprogen in the extracellular space. Coprogen Fe-loading reaction (spontaneaous), spontaneous (no gene).
- 2 Coprogen + Reduced FMN => 2 Coprogen unloaded (no Fe(III)) + 2 Fe2+ + FMN + 2 H+ in the cytosol. Coprogen(Fe(III)) reductase, no gene assigned.
- 2 Coprogen + Reduced riboflavin => 2 Coprogen unloaded (no Fe(III)) + 2 Fe2+ + 2 H+ + Riboflavin in the cytosol. Coprogen(Fe(III)) reductase, no gene assigned.
- ATP [cytosol] + Cu+ [cytosol] + H2O [cytosol] => ADP [cytosol] + H+ [cytosol] + Phosphate [cytosol] + Cu+ [periplasm]. Copper (Cu +1) ABC transporter (periplasm) (EC 3.6.3.54), encoded by copA [b0484].
- 4 Cu+ + 4 H+ + O2 => 4 Cu2+ + 2 H2O in the periplasm. Cuprous Oxidase (Cu+1) (EC 1.16.3), encoded by cueO [b0123].
- Cu2+ [periplasm] => Cu2+ [cytosol]. Copper transport in via permease (no H+), encoded by zupT [b3040].
- ATP [cytosol] + Cu2+ [cytosol] + H2O [cytosol] => ADP [cytosol] + H+ [cytosol] + Phosphate [cytosol] + Cu2+ [periplasm]. Copper (Cu+2) ABC transporter (periplasm) (EC 3.6.3, 3.6.3.4), encoded by zntA [b3469].
- Hydrogen cyanide + Thiosulfate => H+ + Sulfite + Thiocyanate in the periplasm. Cyanide sulfurtransferase (periplasmic) (EC 2.8.1.1), encoded by pspE [b1308].
- Reduced FMN + Isethionic acid + O2 => FMN + Glycolaldehyde + H+ + H2O + Sulfite in the cytosol. FMNH2-dependent monooxygenase (EC 1.14.14.5), encoded by ssuD [b0935].
- Reduced FMN + Methanesulfonate + O2 => Formaldehyde + FMN + H+ + H2O + Sulfite in the cytosol. FMNH2-dependent monooxygenase (methanesulfonate) (EC 1.14.14.34, 1.14.14.5, 1.14.14.), encoded by ssuD [b0935].
- Ethanesulfonate + Reduced FMN + O2 => Acetaldehyde + FMN + H+ + H2O + Sulfite in the cytosol. FMNH2-dependent monooxygenase (ethanesulfonate), encoded by ssuD [b0935].
- Butanesulfonate + Reduced FMN + O2 => Butanal + FMN + H+ + H2O + Sulfite in the cytosol. FMNH2-dependent monooxygenase (butanesulfonate) (EC 1.14.14.5), encoded by ssuD [b0935].
- Reduced FMN + O2 + Sulfoacetate => FMN + Glyoxylate + H+ + H2O + Sulfite in the cytosol. FMNH2-dependent monooxygenase (sulfoacetate), encoded by ssuD [b0935].
- ATP [cytosol] + H2O [cytosol] + Fe(III)dicitrate [periplasm] => ADP [cytosol] + 2 Citrate [cytosol] + Fe3+ [cytosol] + H+ [cytosol] + Phosphate [cytosol]. Iron transport from ferric-dicitrate via ABC system (periplasm), encoded by fecB [b4290] and fecC [b4289] and fecD [b4288] and fecE [b4287].
- ATP [cytosol] + H2O [cytosol] + Ferric 2,3-dihydroxybenzoylserine [periplasm] => ADP [cytosol] + Ferric 2,3-dihydroxybenzoylserine [cytosol] + H+ [cytosol] + Phosphate [cytosol]. Ferric 2,3-dihydroxybenzoylserine transport via ABC system (periplasm), encoded by fepB [b0592] and fepC [b0588] and fepD [b0590] and fepG [b0589].
- Ferric 2,3-dihydroxybenzoylserine => 2,3-dihydroxybenzoylserine + Fe3+ in the cytosol. Release of Fe(III) from ferric 2,3-dihydroxybenzoylserine, no gene assigned.
- ATP [cytosol] + H2O [cytosol] + Fe(III)hydroxamate [periplasm] => ADP [cytosol] + Fe(III)hydroxamate [cytosol] + H+ [cytosol] + Phosphate [cytosol]. Ferric-dicitrate transport via ABC system (periplasm), encoded by fhuB [b0153] and fhuC [b0151] and fhuD [b0152].
- Flavin adenine dinucleotide reduced + 2 Fe(III)hydroxamate => Flavin adenine dinucleotide oxidized + 2 Fe2+ + 2 Fe(III)hydoxamate, unloaded + 2 H+ in the cytosol. Fe(III)hydroxamate reductase, no gene assigned.
- Fe(III)hydoxamate, unloaded [cytosol] + H+ [periplasm] => H+ [cytosol] + Fe(III)hydoxamate, unloaded [periplasm]. Fe(III)hydroxamate unloaded secretion, no gene assigned.
- Fe(III)hydoxamate, unloaded [periplasm] + H+ [periplasm] => H+ [cytosol] + Fe(III)hydoxamate, unloaded [extracellular space]. Fe(III)hydroxamate unloaded secretion (extracellular), no gene assigned.
- Fe3+ + Fe(III)hydoxamate, unloaded => Fe(III)hydroxamate in the extracellular space. Fe(III) hydroxamate Fe-loading reaction (spontaneaous), spontaneous (no gene).
- 2 Fe(III)hydroxamate + Reduced FMN => 2 Fe2+ + 2 Fe(III)hydoxamate, unloaded + FMN + 2 H+ in the cytosol. Fe(III)hydroxamate reductase, no gene assigned.
- 2 Fe(III)hydroxamate + Reduced riboflavin => 2 Fe2+ + 2 Fe(III)hydoxamate, unloaded + 2 H+ + Riboflavin in the cytosol. Fe(III)hydroxamate reductase, no gene assigned.
- ATP [cytosol] + H2O [cytosol] + Ferrichrome [periplasm] => ADP [cytosol] + Ferrichrome [cytosol] + H+ [cytosol] + Phosphate [cytosol]. Ferrichrome transport via ABC system (periplasm) (EC 3.6.3.34), encoded by fhuB [b0153] and fhuC [b0151] and fhuD [b0152].
- Flavin adenine dinucleotide reduced + 2 Ferrichrome => Flavin adenine dinucleotide oxidized + 2 Fe2+ + 2 Ferrichrome minus Fe(III) + 2 H+ in the cytosol. Ferrichrome reductase, no gene assigned.
- Ferrichrome minus Fe(III) [cytosol] + H+ [periplasm] => H+ [cytosol] + Ferrichrome minus Fe(III) [periplasm]. Ferrichrome (minus Fe) secretion (to periplasm), no gene assigned.
- Ferrichrome minus Fe(III) [periplasm] + H+ [periplasm] => H+ [cytosol] + Ferrichrome minus Fe(III) [extracellular space]. Ferrichrome (minus Fe) secretion (to extracellular), no gene assigned.
- Fe3+ + Ferrichrome minus Fe(III) => Ferrichrome in the extracellular space. Ferrichrome Fe(III)-loading reaction (spontaneous), spontaneous (no gene).
- 2 Ferrichrome + Reduced FMN => 2 Fe2+ + 2 Ferrichrome minus Fe(III) + FMN + 2 H+ in the cytosol. Ferrichrome reductase, no gene assigned.
- 2 Ferrichrome + Reduced riboflavin => 2 Fe2+ + 2 Ferrichrome minus Fe(III) + 2 H+ + Riboflavin in the cytosol. Ferrichrome reductase, no gene assigned.
- ATP [cytosol] + H2O [cytosol] + Fe-enterobactin [periplasm] => ADP [cytosol] + Fe-enterobactin [cytosol] + H+ [cytosol] + Phosphate [cytosol]. Fe-enterobactin transport via ABC system (periplasm) (EC 3.6.3.34), encoded by fepB [b0592] and fepC [b0588] and fepD [b0590] and fepG [b0589].
- Fe-enterobactin + 3 H2O => 3 2,3-dihydroxybenzoylserine + Fe3+ + 3 H+ in the cytosol. Enterochelin Esterase (Fe containing), encoded by fes [b0585].
- Flavin adenine dinucleotide reduced + 2 Fe-enterobactin => 2 Enterochelin + Flavin adenine dinucleotide oxidized + 2 Fe2+ + 2 H+ in the cytosol. Fe-enterobactin reduction (Fe(III)-unloading), no gene assigned.
- Enterochelin + 3 H2O => 3 2,3-dihydroxybenzoylserine + 3 H+ in the cytosol. Enterochelin Esterase (EC 3.1.1), encoded by fes [b0585].
- 2 Fe-enterobactin + Reduced FMN => 2 Enterochelin + 2 Fe2+ + FMN + 2 H+ in the cytosol. Fe-enterobactin reduction (Fe(III)-unloading), no gene assigned.
- 2 Fe-enterobactin + Reduced riboflavin => 2 Enterochelin + 2 Fe2+ + 2 H+ + Riboflavin in the cytosol. Fe-enterobactin reduction (Fe(III)-unloading), no gene assigned.
- Enterochelin [periplasm] + H+ [periplasm] => H+ [cytosol] + Enterochelin [extracellular space]. Enterochelin transport (secretion periplasm), encoded by tolC [b3035].
- Enterochelin + Fe3+ => Fe-enterobactin in the extracellular space. Enterobactin Fe(III) binding (spontaneous), spontaneous (no gene).
- ATP [cytosol] + H2O [cytosol] + Ferroxamine [periplasm] => ADP [cytosol] + Ferroxamine [cytosol] + H+ [cytosol] + Phosphate [cytosol]. Ferroxamine transport via ABC system (periplasm), encoded by fhuB [b0153] and fhuC [b0151] and fhuD [b0152].
- Flavin adenine dinucleotide reduced + 2 Ferroxamine => Flavin adenine dinucleotide oxidized + 2 Fe2+ + 2 Ferroxamine minus Fe(3) + 2 H+ in the cytosol. Ferroxamine reductase, encoded by fhuF [b4367].
- Ferroxamine minus Fe(3) [cytosol] + H+ [periplasm] => H+ [cytosol] + Ferroxamine minus Fe(3) [periplasm]. Ferroxamine (minus Fe3) secretion (to periplasm), no gene assigned.
- Ferroxamine minus Fe(3) [periplasm] + H+ [periplasm] => H+ [cytosol] + Ferroxamine minus Fe(3) [extracellular space]. Ferroxamine (minus Fe3) secretion (to extracellular), no gene assigned.
- Fe3+ + Ferroxamine minus Fe(3) => Ferroxamine in the extracellular space. Ferroxamine Fe3-loading reaction (spontaneous), spontaneous (no gene).
- 2 Ferroxamine + Reduced FMN => 2 Fe2+ + 2 Ferroxamine minus Fe(3) + FMN + 2 H+ in the cytosol. Ferroxamine reductase, encoded by fhuF [b4367].
- 2 Ferroxamine + Reduced riboflavin => 2 Fe2+ + 2 Ferroxamine minus Fe(3) + 2 H+ + Riboflavin in the cytosol. Ferroxamine reductase, encoded by fhuF [b4367].
- Hydrogen sulfide + 2 O2 => 2 H+ + Sulfate in the cytosol. Hydrogen sulfide oxidation, no gene assigned.
- ATP [cytosol] + H2O [cytosol] + Hg2+ [cytosol] => ADP [cytosol] + H+ [cytosol] + Phosphate [cytosol] + Hg2+ [periplasm]. Mercury (Hg+2) ABC transporter (periplasm), encoded by zntA [b3469].
- Hg2+ [cytosol] + H+ [periplasm] => H+ [cytosol] + Hg2+ [periplasm]. Mercury (Hg+2) transport out via proton antiport (periplasm), encoded by fieF [b3915].
- 2 H+ [cytosol] + Magnesium [periplasm] <=> Magnesium [cytosol] + 2 H+ [periplasm]. Magnesium (Mg+2) transport in/out via proton antiport (periplasm), no gene assigned.
- Magnesium [periplasm] => Magnesium [cytosol]. Magnesium (+2) transport in via diffusion, encoded by corA [b3816].
- ATP [cytosol] + H2O [cytosol] + Magnesium [periplasm] => ADP [cytosol] + H+ [cytosol] + Magnesium [cytosol] + Phosphate [cytosol]. Magnesium (Mg+2) ABC transporter (ubtake, periplasm) (EC 3.6.3.2), encoded by mgtA [b4242].
- ATP [cytosol] + H2O [cytosol] + Molybdate [periplasm] => ADP [cytosol] + H+ [cytosol] + Molybdate [cytosol] + Phosphate [cytosol]. Molybdate transport via ABC system (periplasm) (EC 3.6.3.29), encoded by (modA [b0763] and modB [b0764] and modC [b0765]) or (cysA [b2422] and cysU [b2424] and cysW [b2423] and sbp [b3917]) or (cysA [b2422] and cysP [b2425] and cysU [b2424] and cysW [b2423]).
- Nitrous oxide [periplasm] <=> Nitrous oxide [cytosol]. Nitrious oxide transport (diffusion), spontaneous (no gene).
- 2 Sodium [cytosol] + 3 H+ [periplasm] => 3 H+ [cytosol] + 2 Sodium [periplasm]. Sodium proton antiporter (H:NA is 1.5) (periplasm), encoded by nhaB [b1186].
- Sodium [cytosol] + 2 H+ [periplasm] => 2 H+ [cytosol] + Sodium [periplasm]. Sodium proton antiporter (H:NA is 2) (periplasm), encoded by nhaA [b0019].
- Sodium [cytosol] + H+ [periplasm] => H+ [cytosol] + Sodium [periplasm]. Sodium transport out via proton antiport (cytoplasm to periplasm), encoded by mdfA [b0842] or chaA [b1216].
- Ammonium [periplasm] <=> Ammonium [cytosol]. Ammonia reversible transport (periplasm), encoded by amtB [b0451] (can also be spontaneous).
- Nitric oxide [periplasm] <=> Nitric oxide [cytosol]. NO transport (diffusion), spontaneous (no gene).
- O2 [periplasm] <=> O2 [cytosol]. O2 transport via diffusion (periplasm), spontaneous (no gene).
- H+ [periplasm] + Phosphate [periplasm] <=> H+ [cytosol] + Phosphate [cytosol]. Phosphate reversible transport via symport (periplasm), encoded by pitB [b2987] or pitA [b3493].
- ATP [cytosol] + H2O [cytosol] + Phosphate [periplasm] => ADP [cytosol] + H+ [cytosol] + 2 Phosphate [cytosol]. Phosphate transport via ABC system (uptake, periplasm) (EC 3.6.3.27), encoded by pstA [b3726] and pstB [b3725] and pstC [b3727] and pstS [b3728].
- 2 H+ [periplasm] + Selenate [periplasm] => 2 H+ [cytosol] + Selenate [cytosol]. Selenate transport via proton symport (periplasm), encoded by cysA [b2422] and cysP [b2425] and cysU [b2424] and cysW [b2423].
- Menaquinol 8 + Selenate => H2O + Menaquinone 8 + Selenite in the cytosol. Selenate reductase, encoded by ynfE [b1587] and ynfF [b1588] and ynfG [b1589] and ynfH [b1590].
- 4 Reduced glutathione + 2 H+ + Selenite => Selenodiglutathione + Oxidized glutathione + 3 H2O in the cytosol. Selenate glutathione reductase, no gene assigned.
- Selenodiglutathione + H+ + Nicotinamide adenine dinucleotide phosphate - reduced => Glutathiolselenolate + Reduced glutathione + Nicotinamide adenine dinucleotide phosphate in the cytosol. Selenate glutathione reductase II, no gene assigned.
- Glutathiolselenolate + Nicotinamide adenine dinucleotide phosphate - reduced => Reduced glutathione + Nicotinamide adenine dinucleotide phosphate + Selenide in the cytosol. Selenate glutathione reductase III, no gene assigned.
- Arsenate + 2 Reduced glutathione => Arsenite + Oxidized glutathione + H2O in the cytosol. Arsenate reductase (EC 1.20.4.1), encoded by arsC [b3503] and grxB [b1064].
- H+ [periplasm] + Selenite [periplasm] => H+ [cytosol] + Selenite [cytosol]. Selenite transport via proton symport (periplasm), encoded by cysA [b2422] and cysP [b2425] and cysU [b2424] and cysW [b2423].
- Sulfur dioxide [periplasm] <=> Sulfur dioxide [cytosol]. SO2 transport via diffusion (periplasm), spontaneous (no gene).
- H+ [periplasm] + Sulfate [periplasm] => H+ [cytosol] + Sulfate [cytosol]. Sulfate transport in via proton symport (periplasm to cytoplasm), encoded by dauA [b1206].
- ATP [cytosol] + H2O [cytosol] + Sulfate [periplasm] => ADP [cytosol] + H+ [cytosol] + Phosphate [cytosol] + Sulfate [cytosol]. Sulfate transport via ABC system (periplasm) (EC 3.6.3.25), encoded by (cysA [b2422] and cysP [b2425] and cysU [b2424] and cysW [b2423]) or (modA [b0763] and modB [b0764] and modC [b0765]) or (cysA [b2422] and cysU [b2424] and cysW [b2423] and sbp [b3917]).
- ATP [cytosol] + H2O [cytosol] + Thiosulfate [periplasm] => ADP [cytosol] + H+ [cytosol] + Phosphate [cytosol] + Thiosulfate [cytosol]. Thiosulfate transport via ABC system (periplasm) (EC 3.6.3.25), encoded by (cysA [b2422] and cysP [b2425] and cysU [b2424] and cysW [b2423]) or (cysA [b2422] and cysU [b2424] and cysW [b2423] and sbp [b3917]).
- ATP [cytosol] + H2O [cytosol] + Tungstate [periplasm] => ADP [cytosol] + H+ [cytosol] + Phosphate [cytosol] + Tungstate [cytosol]. Tungstate transport via ABC system (periplasm) (EC 3.6.3.55), encoded by modA [b0763] and modB [b0764] and modC [b0765].
- ATP [cytosol] + Cadmium [cytosol] + H2O [cytosol] => ADP [cytosol] + H+ [cytosol] + Phosphate [cytosol] + Cadmium [periplasm]. Cadmium (Cd+2) ABC transporter (periplasm) (EC 3.6.3.3, 3.6.3.46), encoded by zntA [b3469].
- Cadmium [periplasm] => Cadmium [cytosol]. Cadmium (+2) transport in via permease (no H+), encoded by zupT [b3040].
- Cadmium [cytosol] + H+ [periplasm] => H+ [cytosol] + Cadmium [periplasm]. Cadmium (Cd+2) transport out via proton antiport (periplasm), encoded by fieF [b3915] or zitB [b0752].
- ATP [cytosol] + Co2+ [cytosol] + H2O [cytosol] => ADP [cytosol] + H+ [cytosol] + Phosphate [cytosol] + Co2+ [periplasm]. Cobalt (Co+2) ABC transporter (periplasm), encoded by zntA [b3469].
- Co2+ [periplasm] => Co2+ [cytosol]. Cobalt transport in via permease (no H+), encoded by zupT [b3040] or corA [b3816].
- Co2+ [cytosol] + H+ [periplasm] => H+ [cytosol] + Co2+ [periplasm]. Cobalt (Co+2) transport out via proton antiport (periplasm), encoded by zitB [b0752] or fieF [b3915].
- ATP [cytosol] + H2O [cytosol] + Potassium [periplasm] => ADP [cytosol] + H+ [cytosol] + Potassium [cytosol] + Phosphate [cytosol]. Potassium ABC transporter (periplasm) (EC 3.6.3.10, 3.6.3.12), encoded by (kdpA [b0698] and kdpB [b0697] and kdpC [b0696]) or (kdpA [b0698] and kdpB [b0697] and kdpC [b0696] and kdpF [b4513]).
- Potassium [cytosol] + H+ [periplasm] => H+ [cytosol] + Potassium [periplasm]. Potassium transport out via proton antiport (periplasm), encoded by chaA [b1216] or mdfA [b0842] or kefB [b3350] or kefC [b0047].
- H+ [periplasm] + Potassium [periplasm] => H+ [cytosol] + Potassium [cytosol]. Potassium transport in via proton symport (periplasm), encoded by (sapD [b1291] and trkA [b3290] and trkH [b3849]) or kch [b1250] or (sapD [b1291] and trkA [b3290] and trkG [b1363]) or kup [b3747].
- Mn2+ [cytosol] + H+ [periplasm] => H+ [cytosol] + Mn2+ [periplasm]. Manganese (Mn+2) transport out via proton antiport (periplasm), encoded by fieF [b3915] or zitB [b0752].
- Mn2+ [periplasm] => Mn2+ [cytosol]. Manganese transport in via permease (no H+), encoded by zupT [b3040].
- ATP [cytosol] + H2O [cytosol] + Nickel [cytosol] => ADP [cytosol] + H+ [cytosol] + Phosphate [cytosol] + Nickel [periplasm]. Nickle (Ni+2) ABC transporter (periplasm) (EC 3.6.3.24), encoded by zntA [b3469].
- Nickel [periplasm] => Nickel [cytosol]. Nickel (+2) transport in via permease (no H+), encoded by corA [b3816].
- Nickel [cytosol] + H+ [periplasm] => H+ [cytosol] + Nickel [periplasm]. Nickle (Ni+2) transport out via proton antiport (periplasm), encoded by fieF [b3915] or zitB [b0752].
- ATP [cytosol] + H2O [cytosol] + Nickel [periplasm] => ADP [cytosol] + H+ [cytosol] + Nickel [cytosol] + Phosphate [cytosol]. Nickel transport via ABC system (uptake, periplasm) (EC 3.6.3.24), encoded by (nikA [b3476] and nikB [b3477] and nikC [b3478] and nikD [b3479] and nikE [b3480]) or mgtA [b4242].
- H+ [periplasm] + Nitrite [periplasm] <=> H+ [cytosol] + Nitrite [cytosol]. Nitrite transport in via proton symport, reversible (periplasm), encoded by nirC [b3367] or narK [b1223].
- Nitrite [cytosol] + Nitrate [periplasm] => Nitrate [cytosol] + Nitrite [periplasm]. Nitrate transport in via nitrite antiport (periplasm), encoded by narK [b1223] or narU [b1469].
- ATP [cytosol] + H2O [cytosol] + Zinc [cytosol] => ADP [cytosol] + H+ [cytosol] + Phosphate [cytosol] + Zinc [periplasm]. Zinc (Zn+2) ABC transporter, efflux (periplasm) (EC 3.6.3.5), encoded by zntA [b3469].
- Zinc [periplasm] => Zinc [cytosol]. Zinc transport in via permease (no H+), encoded by zupT [b3040].
- Zinc [cytosol] + H+ [periplasm] => H+ [cytosol] + Zinc [periplasm]. Zinc (Zn+2) transport out via proton antiport (periplasm), encoded by fieF [b3915] or zitB [b0752].
- ATP [cytosol] + H2O [cytosol] + Zinc [periplasm] => ADP [cytosol] + H+ [cytosol] + Phosphate [cytosol] + Zinc [cytosol]. Zinc (Zn+2) transport via ABC system (periplasm) (EC 3.6.3.5), encoded by znuA [b1857] and znuB [b1859] and znuC [b1858].

Genes: cusC, cusF, cusB, cusA, arsC, grxB, chaA, yrbG, zntA, fieF, zitB, zupT, clcA, clcB, corA, cueO, copA, pspE, fes, ssuD, feoB, mntH, fecB, fecC, fecD, fecE, fepB, fepC, fepD, fepG, fhuB, fhuC, fhuD, tolC, fhuF, kdpA, kdpB, kdpC, kdpF, sapD, trkA, trkH, kch, trkG, kup, mdfA, kefB, kefC, mgtA, modA, modB, modC, cysA, cysU, cysW, sbp, cysP, nhaB, nhaA, amtB, nikA, nikB, nikC, nikD, nikE, nirC, narK, narU, pitB, pitA, pstA, pstB, pstC, pstS, ynfE, ynfF, ynfG, ynfH, dauA, znuA, znuB, znuC

Subsystem: Inorganic Ion Transport and Metabolism